One subsystem of AGORA2 Streptococcus agalactiae GB00206, a genome-scale metabolic model of Streptococcus agalactiae GB00206, version 2.01: 70 reactions and 50 genes.

1. 2,3-Cyclic UMP 3-nucleotidohydrolase, EC 3.1.4.16
   2,3-cyclic UMP(1-) + H2O → 3-UMP(2-) + H+  (cytosol)
   Genes: SAG0316_RS113705 or WP_000033934.1
   MetaNetX MNXR34

2. 2,3-Cyclic CMP 3-nucleotidohydrolase, EC 3.1.4.16
   2,3-Cyclic CMP + H2O → 3-cmp + H+  (cytosol)
   Genes: SAG0316_RS113705 or WP_000033934.1
   MetaNetX MNXR35

3. 2,3-Cyclic AMP 3-nucleotidohydrolase, EC 3.1.4.16
   2,3-Cyclic AMP + H2O → 3-AMP(2-) + H+  (cytosol)
   Genes: SAG0316_RS113705 or WP_000033934.1
   MetaNetX MNXR36

4. 2,3-Cyclic GMP 3-nucleotidohydrolase, EC 3.1.4.16
   2,3-Cyclic GMP + H2O → 3-GMP + H+  (cytosol)
   Genes: SAG0316_RS113705 or WP_000033934.1
   MetaNetX MNXR37

5. Adenylate Kinase, EC 2.7.4.3
   AMP + ATP ⇌ 2 ADP  (cytosol)
   Genes: 1154907.3.631_17.peg
   Rhea 12976; KEGG R00127; MetaNetX MNXR95450

6. Adentylate Kinase (GTP), EC 2.7.4.10, 2.7.4.4
   AMP + GTP ⇌ ADP + GDP  (cytosol)
   Genes: 1154907.3.631_17.peg
   MetaNetX MNXR95452

7. Adenylate Cyclase, EC 4.6.1.1
   ATP → 3,5-cyclic AMP(1-) + Diphosphate  (cytosol)
   Genes: (WP_000149079.1 or SAG0316_RS120390) or (WP_000149079.1 or SAG0316_RS120390)
   Rhea 15392; KEGG R00089; MetaNetX MNXR95444

8. ADPribose Diphosphatase, EC 3.6.1.13
   ADPribose + H2O → AMP + 2 H+ + alpha-D-Ribose 5-phosphate  (cytosol)
   Genes: QOR44_RS07540 [WP_000344991.1] or SAG0316_RS116300
   MetaNetX MNXR95480

9. 3, 5-Bisphosphate Nucleotidase, EC 3.1.3.7, 3.1.3.97
   H2O + adenosine 3,5-bismonophosphate(4-) → AMP + phosphate  (cytosol)
   Rhea 10043; KEGG R00188; MetaNetX MNXR96321

10. ATPcytidine 5-Phosphotransferase, EC 2.7.1.213, 2.7.1.48
   ATP + Cytidine → ADP + CMP + H+  (cytosol)
   Genes: SAG0316_RS115535 or udk [WP_001227823.1]
   Rhea 24677; KEGG R00513; MetaNetX MNXR97041

11. cytidine kinase (GTP), EC 2.7.1.213, 2.7.1.48
   Cytidine + GTP → CMP + GDP + H+  (cytosol)
   Genes: SAG0316_RS115535 or udk [WP_001227823.1]
   Rhea 28165; KEGG R00517; MetaNetX MNXR97042

12. Cytidylate Kinase (CMP), EC 2.7.4.14, 2.7.4.25
   ATP + CMP ⇌ ADP + CDP  (cytosol)
   Genes: cmk [WP_001084720.1] or SAG0316_RS119330
   Rhea 11603; KEGG R00512; MetaNetX MNXR97047

13. adenylate kinase (CTP)
   AMP + CTP ⇌ ADP + CDP  (cytosol)
   Genes: 1154907.3.631_17.peg

14. Nucleoside-Diphosphate Kinase (ATP:CDP), EC 2.7.4.6
   ATP + CDP ⇌ ADP + CTP  (cytosol)
   Genes: SAG0316_RS115205 or WP_000438314.1
   Rhea 25240; KEGG R00570; MetaNetX MNXR101936

15. ribonucleoside-triphosphate reductase (CTP), EC 1.17.4.2
   CTP + Reduced thioredoxin → dCTP + H2O + Oxidized thioredoxin  (cytosol)
   Genes: SAG0316_RS116915
   KEGG R02022; MetaNetX MNXR104076

16. adenylate kinase (dCTP)
   AMP + dCTP ⇌ ADP + dCDP  (cytosol)
   Genes: 1154907.3.631_17.peg

17. Cytidylate Kinase (dCMP), EC 2.7.4.13, 2.7.4.14, 2.7.4.25
   ATP + dCMP ⇌ ADP + dCDP  (cytosol)
   Genes: SAG0316_RS119330 or cmk [WP_001084720.1]
   Rhea 25097; KEGG R01665; MetaNetX MNXR97053

18. Nucleoside-Diphosphate Kinase (ATP:dCDP), EC 2.7.4.6
   ATP + dCDP ⇌ ADP + dCTP  (cytosol)
   Genes: SAG0316_RS115205 or WP_000438314.1
   Rhea 27681; KEGG R02326; MetaNetX MNXR101939

19. Ribonucleoside-Diphosphate Reductase (CDP), EC 1.17.4.1
   CDP + Reduced thioredoxin → dCDP + H2O + Oxidized thioredoxin  (cytosol)
   Genes: (SAG0316_RS117055 or SAG0316_RS113700) and (SAG0316_RS115570 or SAG0316_RS117060) and (SAG0316_RS115575 or SAG0316_RS117050)
   KEGG R02024; MetaNetX MNXR104064

20. Deoxyuridine Kinase (ATP:Deoxyuridine), EC 2.7.1.145, 2.7.1.21
   ATP + Deoxyuridine → ADP + dUMP + H+  (cytosol)
   Genes: WP_000068112.1 or SAG0316_RS120475
   Rhea 28209; KEGG R02099; MetaNetX MNXR97817

21. Thymidylate Synthase, EC 2.1.1.45
   dUMP + 5,10-Methylenetetrahydrofolate → 7,8-Dihydrofolate + dTMP  (cytosol)
   Genes: 1154907.3.2036_20.peg
   KEGG R02101; MetaNetX MNXR104889

22. DTMP Kinase, EC 2.7.4.12, 2.7.4.13, 2.7.4.9
   ATP + dTMP → ADP + dTDP  (cytosol)
   Genes: SAG0316_RS116155 or WP_000715592.1
   Rhea 13520; KEGG R02094; MetaNetX MNXR97804

23. adenylate kinase (dTTP)
   AMP + dTTP ⇌ ADP + dTDP  (cytosol)
   Genes: 1154907.3.631_17.peg

24. Nucleoside-Diphosphate Kinase (ATP:dTDP), EC 2.7.4.6
   ATP + dTDP ⇌ ADP + dTTP  (cytosol)
   Genes: SAG0316_RS115205 or WP_000438314.1
   Rhea 27685; KEGG R02093; MetaNetX MNXR101937

25. ATP:dUMP Phosphotransferase, EC 3.2.1.18
   ATP + dUMP ⇌ ADP + dUDP  (cytosol)
   Genes: SAG0316_RS121745 or gmk [WP_000003861.1]
   MetaNetX MNXR70065

26. adenylate kinase (dUTP)
   AMP + dUTP ⇌ ADP + dUDP  (cytosol)
   Genes: 1154907.3.631_17.peg

27. Nucleoside-Diphosphate Kinase (ATP:dUDP), EC 2.7.4.6
   ATP + dUDP ⇌ ADP + dUTP  (cytosol)
   Genes: SAG0316_RS115205 or WP_000438314.1
   Rhea 28585; KEGG R02331; MetaNetX MNXR101938

28. Deoxyuridine Phosphorylase, EC 2.4.2.1, 2.4.2.2, 2.4.2.3, 2.4.2.4
   Deoxyuridine + phosphate ⇌ 2-Deoxy-D-ribose 1-phosphate + uracil  (cytosol)
   Genes: (SAG0316_RS112975 or SAG0316_RS112985) or (deoD [WP_000022113.1] or WP_000173383.1 or WP_001866071.1)
   Rhea 22827; KEGG R02484; MetaNetX MNXR97818

29. Nucleoside-Diphosphate Kinase (ATP:GDP), EC 2.7.4.6
   ATP + GDP ⇌ ADP + GTP  (cytosol)
   Genes: SAG0316_RS115205 or WP_000438314.1
   Rhea 27689; KEGG R00330; MetaNetX MNXR96119

30. Nucleoside-Diphosphate Kinase (ATP:DIDP), EC 2.7.4.6
   ATP + dIDP ⇌ ADP + dITP(4-)  (cytosol)
   Genes: WP_000438314.1
   Rhea 30942; KEGG R03530; MetaNetX MNXR101934

31. Nucleoside-Diphosphate Kinase (ATP:UDP), EC 2.7.4.6
   ATP + UDP ⇌ ADP + UTP  (cytosol)
   Genes: 1154907.3.1375_16.peg
   Rhea 25101; KEGG R00156; MetaNetX MNXR101935

32. CTP Synthase (NH3), EC 6.3.4.2
   ATP + Ammonium + UTP → ADP + CTP + 2 H+ + phosphate  (cytosol)
   Genes: SAG0316_RS112740 or (SAG0316_RS112830 or WP_000514047.1)
   Rhea 16600; KEGG R00571; MetaNetX MNXR96944

33. UTPcytidine 5-phosphotransferase, EC 2.7.1.48
   Cytidine + UTP → CMP + H+ + UDP  (cytosol)
   Genes: SAG0316_RS115535 or udk [WP_001227823.1]
   MetaNetX MNXR73672

34. ribonucleoside-triphosphate reductase (UTP), EC 1.17.4.2
   Reduced thioredoxin + UTP → dUTP + H2O + Oxidized thioredoxin  (cytosol)
   Genes: SAG0316_RS116915
   KEGG R02023; MetaNetX MNXR104079

35. Uridine triphosphate:AMP phosphotransferase, EC 2.7.4.10
   AMP + UTP ⇌ ADP + UDP  (cytosol)
   Genes: 1154907.3.631_17.peg
   MetaNetX MNXR73615

36. ATP:nucleoside-phosphate phosphotransferase
   ATP + Nucleoside phosphate ⇌ ADP + Nucleoside diphosphate  (cytosol)
   Genes: gmk [WP_000003861.1] or SAG0316_RS121745

37. 5-Nucleotidase (AMP), EC 3.1.3.5
   AMP + H2O → Adenosine + phosphate  (cytosol)
   Genes: SAG0316_RS112105
   Rhea 29378; KEGG R00183; MetaNetX MNXR102037

38. Adenosine Kinase, EC 2.7.1.20, 2.7.1.74
   Adenosine + ATP → ADP + AMP + H+  (cytosol)
   Genes: coaE [WP_000930246.1] or SAG0316_RS112330
   Rhea 20827; KEGG R00185; MetaNetX MNXR95456

39. Purine-Nucleoside Phosphorylase (Adenosine), EC 2.4.2.1
   Adenosine + phosphate ⇌ Adenine + alpha-D-Ribose 1-phosphate  (cytosol)
   Genes: (SAG0316_RS112985 or SAG0316_RS112975) or (WP_001866071.1 or WP_000173383.1 or deoD [WP_000022113.1])
   Rhea 27645; KEGG R01561; MetaNetX MNXR103343

40. Purine-Nucleoside Phosphorylase (Xanthosine), EC 2.4.2.-, 2.4.2.1
   phosphate + xanthosine ⇌ alpha-D-Ribose 1-phosphate + Xanthine  (cytosol)
   Genes: (SAG0316_RS112975 or SAG0316_RS112985) or (WP_000173383.1 or WP_001866071.1 or deoD [WP_000022113.1])
   Rhea 27641; KEGG R02297; MetaNetX MNXR103349

41. Ribonucleoside-Diphosphate Reductase (ADP), EC 1.17.4.1
   ADP + Reduced thioredoxin → dADP + H2O + Oxidized thioredoxin  (cytosol)
   Genes: (SAG0316_RS113700 or SAG0316_RS117055) and (SAG0316_RS115570 or SAG0316_RS117060) and (SAG0316_RS115575 or SAG0316_RS117050)
   KEGG R02017; MetaNetX MNXR104060

42. adenylate kinase (dATP)
   AMP + dATP ⇌ ADP + dADP  (cytosol)
   Genes: 1154907.3.631_17.peg

43. guanylate kinase (GMPdATP), EC 2.7.4.8
   dATP + GMP ⇌ dADP + GDP  (cytosol)
   Genes: gmk [WP_000003861.1] or SAG0316_RS121745
   MetaNetX MNXR69139

44. Nucleoside-Diphosphate Kinase (ATP:dADP), EC 2.7.4.6
   ATP + dADP ⇌ ADP + dATP  (cytosol)
   Genes: SAG0316_RS115205 or WP_000438314.1
   Rhea 27677; KEGG R01137; MetaNetX MNXR101940

45. ATP:AMP Phosphotransferase Ec:2.7.4.11
   ATP + dAMP(2-) ⇌ ADP + dADP  (cytosol)
   Genes: WP_001050420.1 or SAG0316_RS118890
   MetaNetX MNXR68634

46. Ribonucleoside-Diphosphate Reductase (GDP), EC 1.17.4.1
   GDP + Reduced thioredoxin → dGDP + H2O + Oxidized thioredoxin  (cytosol)
   Genes: (SAG0316_RS115575 or SAG0316_RS117050) and (SAG0316_RS117060 or SAG0316_RS115570) and (SAG0316_RS113700 or SAG0316_RS117055)
   KEGG R02019; MetaNetX MNXR104062

47. adenylate kinase (dGTP)
   AMP + dGTP ⇌ ADP + dGDP  (cytosol)
   Genes: 1154907.3.631_17.peg

48. Deoxyguanylate Kinase (dGMP:ATP), EC 2.7.4.12, 2.7.4.13, 2.7.4.8
   ATP + dGMP ⇌ ADP + dGDP  (cytosol)
   Genes: (SAG0316_RS121745 or gmk [WP_000003861.1]) or (SAG0316_RS121745 or gmk [WP_000003861.1])
   Rhea 12700; KEGG R02090; MetaNetX MNXR97320

49. Nucleoside-Diphosphate Kinase (ATP:dGDP), EC 2.7.4.6
   ATP + dGDP ⇌ ADP + dGTP  (cytosol)
   Genes: SAG0316_RS115205 or WP_000438314.1
   Rhea 27693; KEGG R01857; MetaNetX MNXR96118

50. Nucleoside triphosphate tripolyhydrolase, EC 3.1.5.1
   dGTP + H2O → Deoxyguanosine + triphosphate(5-)  (cytosol)
   Genes: SAG0316_RS113465
   MetaNetX MNXR69563

51. ATP:Deoxyguanosine 5-Phosphotransferase, EC 2.7.1.113
   ATP + Deoxyguanosine → ADP + dGMP + H+  (cytosol)
   Genes: (SAG0316_RS114880 and (SAG0316_RS114880 or WP_000909526.1)) or SAG0316_RS114880
   MetaNetX MNXR1527

52. 5-Nucleotidase (dGMP), EC 3.1.3.5, 3.1.3.89
   dGMP + H2O → Deoxyguanosine + phosphate  (cytosol)
   Genes: SAG0316_RS112105
   Rhea 29382; KEGG R01968; MetaNetX MNXR102038

53. adenylate kinase (Inorganic triphosphate), EC 2.7.4.3
   AMP + triphosphate(5-) ⇌ ADP + Diphosphate  (cytosol)
   Genes: SAG0316_RS118890 or WP_001050420.1
   MetaNetX MNXR480

54. Ribonucleoside-Diphosphate Reductase (UDP), EC 1.17.4.1
   Reduced thioredoxin + UDP → dUDP + H2O + Oxidized thioredoxin  (cytosol)
   Genes: (SAG0316_RS115575 or SAG0316_RS117050) and (SAG0316_RS117055 or SAG0316_RS113700) and (SAG0316_RS117060 or SAG0316_RS115570)
   KEGG R02018; MetaNetX MNXR104066

55. ribonucleoside-triphosphate reductase (ATP), EC 1.17.4.2
   ATP + Reduced thioredoxin → dATP + H2O + Oxidized thioredoxin  (cytosol)
   Genes: SAG0316_RS116915
   KEGG R02014; MetaNetX MNXR104070

56. ribonucleoside-triphosphate reductase (GTP), EC 1.17.4.2
   GTP + Reduced thioredoxin → dGTP + H2O + Oxidized thioredoxin  (cytosol)
   Genes: SAG0316_RS116915
   KEGG R02020; MetaNetX MNXR104073

57. Thymidine Kinase (ATP:Thymidine), EC 2.7.1.145, 2.7.1.21
   ATP + Thymidine → ADP + dTMP + H+  (cytosol)
   Genes: SAG0316_RS120475 or WP_000068112.1
   KEGG R01567; MetaNetX MNXR104885

58. UMP Kinase, EC 2.7.4.14, 2.7.4.22, 2.7.4.4
   ATP + UMP ⇌ ADP + UDP  (cytosol)
   Genes: (WP_001050420.1 or SAG0316_RS118890) or (SAG0316_RS121745 or gmk [WP_000003861.1])
   KEGG R00158; MetaNetX MNXR105118

59. Adenylosuccinate Synthase, EC 6.3.4.4
   L-aspartate + GTP + IMP → N6-(1,2-Dicarboxyethyl)-AMP + GDP + 2 H+ + phosphate  (cytosol)
   Genes: 1154907.3.1438.peg
   Rhea 15756; KEGG R01135; MetaNetX MNXR95495

60. ITPcytidine 5-phosphotransferase, EC 2.7.4.14
   Cytidine + ITP(3-) → CMP + H+ + IDP(3-)  (cytosol)
   Genes: SAG0316_RS119330 or cmk [WP_001084720.1]
   MetaNetX MNXR73711

61. Nucleoside-Diphosphate Kinase (ATP:IDP), EC 2.7.4.6
   ATP + IDP(3-) ⇌ ADP + ITP(3-)  (cytosol)
   Genes: SAG0316_RS115205 or WP_000438314.1
   Rhea 30350; KEGG R00722; MetaNetX MNXR101941

62. Deoxyadenosine Deaminase, EC 3.5.4.4
   2-deoxyadenosine + H2O + H+ → Deoxyinosine + Ammonium  (cytosol)
   Genes: WP_000189639.1 or SAG0316_RS113340
   Rhea 28193; KEGG R02556; MetaNetX MNXR97076

63. Deoxyadenosine Kinase, EC 2.7.1.145, 2.7.1.74, 2.7.1.76
   ATP + 2-deoxyadenosine → ADP + dAMP(2-) + H+  (cytosol)
   Genes: (SAG0316_RS114880 or WP_000909526.1) and SAG0316_RS114880
   Rhea 23455; KEGG R02089; MetaNetX MNXR97079

64. 5-Nucleotidase (dAMP), EC 3.1.3.5, 3.1.3.89
   dAMP(2-) + H2O → 2-deoxyadenosine + phosphate  (cytosol)
   Genes: SAG0316_RS112105
   Rhea 29374; KEGG R02088; MetaNetX MNXR102036

65. Guanylate Kinase (GMP:ATP), EC 2.7.4.8
   ATP + GMP ⇌ ADP + GDP  (cytosol)
   Genes: (gmk [WP_000003861.1] or SAG0316_RS121745) or (gmk [WP_000003861.1] or SAG0316_RS121745)
   Rhea 20783; KEGG R00332; MetaNetX MNXR100144

66. GMP Reductase, EC 1.7.1.7
   GMP + 2 H+ + NADPH → IMP + NADP+ + Ammonium  (cytosol)
   Genes: 1154907.3.312.peg
   Rhea 17188; KEGG R01134; MetaNetX MNXR100382

67. IMP Dehydrogenase, EC 1.1.1.205
   H2O + IMP + NAD+ → H+ + NADH + Xanthosine 5-phosphate  (cytosol)
   Genes: 1154907.3.193_19.peg
   Rhea 11711; KEGG R01130; MetaNetX MNXR100830

68. GMP Synthase, EC 6.3.5.2
   ATP + L-glutamine + H2O + Xanthosine 5-phosphate → AMP + L-glutamate + GMP + 2 H+ + Diphosphate  (cytosol)
   Genes: 1154907.3.1096_17.peg
   Rhea 11683; KEGG R01231; MetaNetX MNXR100384

69. 5-Nucleotidase (GMP), EC 3.1.3.5
   GMP + H2O → Guanosine + phosphate  (cytosol)
   Genes: SAG0316_RS112105
   Rhea 27717; KEGG R01227; MetaNetX MNXR100381

70. 5-Nucleotidase (XMP), EC 3.1.3.5
   H2O + Xanthosine 5-phosphate → phosphate + xanthosine  (cytosol)
   Genes: SAG0316_RS112105
   Rhea 28533; KEGG R02719; MetaNetX MNXR102029

Genes: SAG0316_RS113705, WP_000033934.1, 1154907.3.631_17.peg, SAG0316_RS118890, WP_001050420.1, WP_000149079.1, SAG0316_RS120390, coaE, SAG0316_RS112330, QOR44_RS07540, SAG0316_RS116300, 1154907.3.1438.peg, SAG0316_RS112740, SAG0316_RS112830, WP_000514047.1, SAG0316_RS115535, udk, SAG0316_RS119330, cmk, WP_000189639.1, SAG0316_RS113340, SAG0316_RS114880, WP_000909526.1, SAG0316_RS121745, gmk, SAG0316_RS116155, WP_000715592.1, WP_000068112.1, SAG0316_RS120475, SAG0316_RS112975, SAG0316_RS112985, deoD, WP_000173383.1, WP_001866071.1, 1154907.3.312.peg, 1154907.3.1096_17.peg, 1154907.3.193_19.peg, SAG0316_RS115205, WP_000438314.1, 1154907.3.1375_16.peg, SAG0316_RS112105, SAG0316_RS113465, SAG0316_RS113700, SAG0316_RS117055, SAG0316_RS115570, SAG0316_RS117060, SAG0316_RS115575, SAG0316_RS117050, SAG0316_RS116915, 1154907.3.2036_20.peg

Subsystem: Nucleotide interconversion